One subsystem of C_symbiosum (DriesClose/Validation-PaRMMoSaHN), a genome-scale metabolic model of an organism or community that the file does not name: 5 reactions and 7 genes.

- H2O + 2 ATP + L-Glutamine + H2CO3 -> Phosphate + 2 H+ + 2 ADP + L-Glutamate + Carbamoylphosphate in the cytosol. hydrogen-carbonate:L-glutamine amido-ligase (ADP-forming, carbamate-phosphorylating) (EC 6.3.5.5, 2.7.2.9), encoded by (NOEMGP_09090 or NOEMGP_09380) and NOEMGP_09095.
- 2-Oxoglutarate + N2-Succinyl-L-ornithine <-> L-Glutamate + N-Succinyl-L-glutamate 5-semialdehyde in the cytosol. N2-succinyl-L-ornithine:2-oxoglutarate 5-aminotransferase (EC 2.6.1.81), encoded by NOEMGP_01125 or NOEMGP_12190.
- ATP + L-Aspartate + Citrulline -> PPi + 2 H+ + AMP + L-Argininosuccinate in the cytosol. L-Citrulline:L-aspartate ligase (AMP-forming) (EC 6.3.4.5), encoded by NOEMGP_01100.
- L-Argininosuccinate <-> L-Arginine + Fumarate in the cytosol. 2-(Nomega-L-arginino)succinate arginine-lyase (fumarate-forming) (EC 4.3.2.1), encoded by NOEMGP_01105.
- NH3 + 2 ATP + H2CO3 -> Phosphate + 2 H+ + 2 ADP + Carbamoylphosphate in the cytosol. rxn07456 (EC 6.3.5.5, 2.7.2.9), encoded by (NOEMGP_09090 or NOEMGP_09380) and NOEMGP_09095.

Subsystem: ARGSYN-SUCC-PWY